Polyketide sugar unit biosynthesis in Desulfitobacterium dichloroeliminans (strain LMG P-21439 / DCA1)
Subsystem of Path2Models BMID000000142243, a genome-scale metabolic model of Desulfitobacterium dichloroeliminans (strain LMG P-21439 / DCA1). It holds 4 reactions and 7 genes.
The model assigns no subsystems; reactions are grouped by the KEGG pathway of their KEGG reaction, so a group may be only a fragment of its pathway. Arrows are two-way because the pipeline did not curate directions.

1. dTDP-6-deoxy-L-talose:NADP+ 4-oxidoreductase, EC 1.1.1.133, 1.1.1.134
   H(+) + dTDP-4-dehydro-6-deoxy-L-mannose(2-) + NADPH <=> NADP(+) + dTDP-6-deoxy-beta-L-mannose  (intracellular)
   Genes: Desdi_1483 or Desdi_2896

2. dTDP-4-dehydro-6-deoxy-D-glucose 3,5-epimerase, EC 5.1.3.13
   dTDP-4-dehydro-6-deoxy-L-mannose(2-) <=> dTDP-4-dehydro-6-deoxy-alpha-D-glucose  (intracellular)
   Genes: Desdi_1486

3. dTDPglucose 4,6-hydro-lyase, EC 4.2.1.46
   H2O + dTDP-4-dehydro-6-deoxy-alpha-D-glucose <=> dTDP-alpha-D-glucose  (intracellular)
   Genes: Desdi_1485 or Desdi_3169

4. dTTP:alpha-D-glucose-1-phosphate thymidylyltransferase, EC 2.7.7.24, 2.7.7.33
   H(+) + diphosphate(3-) + dTDP-alpha-D-glucose <=> H(+) + dTTP(3-) + alpha-D-glucose 1-phosphate(2-)  (intracellular)
   Genes: Desdi_1484 or Desdi_2958